One subsystem of new_model_v2 (LewisLabUCSD/celegans_reconciliation), a genome-scale metabolic model of an organism or community that the file does not name: 20 reactions and 28 genes.

1. Galactosylceramidase, EC 3.2.1.46
   H2O + cerebroside ⇌ D-Galactose + sphingosine-containing ceramide  (cytosol)
   Genes: C29E4.10
   Note: proteins: C29E4.10

2. Glucosylceramidase, EC 3.2.1.45
   H2O + glucocerebroside ⇌ D-Glucose + ceramide + sphingosine-containing ceramide  (cytosol)
   Genes: (F11E6.1) or (C33C12.3) or (R08F11.1) or (Y4C6B.6) or (C33C12.8)
   Note: proteins: MONOMER909-1726, MONOMER909-3899, R08F11.1, Y4C6B.6, C33C12.8

3. Sphingomyelin phosphodiesterase, EC 3.1.4.12
   H+ + Choline phosphate + sphingosine-containing ceramide → H2O + Sphingomyelin  (cytosol)
   Genes: (W03G1.7) or (ZK455.4) or (B0252.2)
   Note: proteins: W03G1.7, ZK455.4, B0252.2

4. ceramide glucosyltransferase, EC 2.4.1.80
   H+ + UDPglucose + sphingosine-containing ceramide → UDP + glucocerebroside  (cytosol)
   Genes: (F59G1.1) or (F20B4.6) or (T06C12.10)
   Note: proteins: MONOMER909-3716, F20B4.6, T06C12.10

5. Ceramide kinase, EC 2.7.1.138
   ATP + sphingosine-containing ceramide → ADP + ceramide 1-phosphate  (cytosol)
   Genes: T10B11.2
   Note: proteins: T10B11.2

6. Ceramidase, EC 3.5.1.23
   H+ + H2O + sphingosine-containing ceramide → R total + Sphingosine  (cytosol)
   Genes: (F27E5.1) or (K11D2.2)
   Note: proteins: F27E5.1, K11D2.2

7. Sphingosine N-acyltransferase, EC 2.3.1.24
   R total Coenzyme A + Sphingosine → CoA + sphingosine-containing ceramide  (cytosol)
   Genes: (Y6B3B.10) or (C09G4.1) or (K02G10.6)
   Note: proteins: Y6B3B.10, C09G4.1, K02G10.6

8. Sphingomyelin synthase, EC 2.7.8.27
   Phosphatidylcholine + sphingosine-containing ceramide → Sphingomyelin + 1,2-diacylglycerol  (cytosol)
   Genes: (Y22D7AL.8) or (F53H8.4) or (H21P03.3)
   Note: proteins: Y22D7AL.8, F53H8.4, H21P03.3

9. SPHK21_c, EC 2.7.1.91
   ATP + Sphingosine → ADP + 2 H+ + Sphingosine 1-phosphate  (cytosol)
   Genes: C34C6.5
   Note: proteins: C34C6.5

10. sphinganine 1-phosphatase, EC 3.1.3.4
   H2O + Sphingosine 1-phosphate → Phosphate + Sphingosine  (cytosol)

11. RXN3DJ_11230_c, EC 4.1.2.27
   Sphingosine 1-phosphate → Ethanolamine phosphate + 2-trans-Hexadecenal  (cytosol)
   Genes: (B0222.4) or (Y66H1B.4)
   Note: proteins: B0222.4, Y66H1B.4

12. RXN909_156_c, EC 4.1.2.27
   Ethanolamine phosphate + Hexadecanal → Sphinganine 1-phosphate  (cytosol)
   Genes: (B0222.4) or (Y66H1B.4)
   Note: proteins: B0222.4, Y66H1B.4

13. 2-hexadecenal reductase, EC 1.3.1.27
   H+ + NADPH + 2-trans-Hexadecenal → NADP+ + Hexadecanal  (cytosol)

14. Glucosylceramidase, EC 3.2.1.45
   H2O + D-glucosyl-N-acylsphingosine ⇌ Beta-D-glucose + sphingosine-containing ceramide + ceramide  (mitochondrion)
   Genes: (Y105E8A.10) or (R08F11.1)
   Note: proteins: MONOMER909-4016, R08F11.1

15. Serine C-palmitoyltransferase, EC 2.3.1.50
   H+ + L-Serine + Palmitoyl-CoA (n-C16:0CoA) → CO2 + CoA + 3-Dehydrosphinganine  (cytosol)
   Genes: (T22G5.5 and C23H3.4) or (F43H9.2 and C23H3.4)
   Note: proteins: T22G5.5, MONOMER909-3973, MONOMER909-1461

16. 3-dehydrosphinganine reductase, EC 1.1.1.102
   H+ + NADPH + 3-Dehydrosphinganine → NADP+ + Sphinganine  (cytosol)

17. RXN3DJ_118_c
   R total Coenzyme A + Sphinganine → CoA + dihydroceramide  (cytosol)
   Genes: (Y6B3B.10) or (K02G10.6) or (C09G4.1)
   Note: proteins: Y6B3B.10, K02G10.6, C09G4.1

18. RXN3DJ_11100_c
   dihydroceramide → sphingosine-containing ceramide  (cytosol)

19. Glucosylceramidase, EC 3.2.1.45
   H2O + D-glucosyl-N-acylsphingosine ⇌ Beta-D-glucose + sphingosine-containing ceramide + ceramide  (nucleus)
   Genes: Y105E8A.10
   Note: proteins: MONOMER909-4016

20. ceramide glucosyltransferase, EC 2.4.1.80
   H+ + UDPglucose + sphingosine-containing ceramide → UDP + D-glucosyl-N-acylsphingosine  (nucleus)
   Genes: T06C12.10
   Note: proteins: T06C12.10

Subsystem: sphingolipid metabolism